# Biosynthesis of cofactors - Streptomyces tirandamycinicus (part 1 of 2)
KEGG pathway stir01240
Organism: Streptomyces tirandamycinicus (Prokaryotes > Bacteria > Actinomycetota > Streptomyces)
Derived from the reference map by orthology, which does not show that the pathway is active here.
Class: Pathway map

Heme biosynthesis, plants and bacteria, glutamate => heme (module M00121, complete in this genome)
1. L-Glutamate => L-Glutamyl-tRNA(Glu). tRNA(Glu) + L-Glutamate + ATP <=> L-Glutamyl-tRNA(Glu) + Diphosphate + AMP (R05578, EC 6.1.1.17). Catalysed by glutamyl-tRNA synthetase: DDW44_21950.
2. L-Glutamyl-tRNA(Glu) => (S)-4-Amino-5-oxopentanoate. L-Glutamyl-tRNA(Glu) + NADPH + H+ <=> (S)-4-Amino-5-oxopentanoate + tRNA(Glu) + NADP+ (R04109, EC 1.2.1.70). Catalysed by glutamyl-tRNA reductase: DDW44_17170.
3. (S)-4-Amino-5-oxopentanoate => 5-Aminolevulinate. 5-Aminolevulinate <=> (S)-4-Amino-5-oxopentanoate (R02272, EC 5.4.3.8). Catalysed by glutamate-1-semialdehyde 2,1-aminomutase: hemL (DDW44_17290).
4. 5-Aminolevulinate => Porphobilinogen. 2 5-Aminolevulinate <=> Porphobilinogen + 2 H2O (R00036, EC 4.2.1.24). Catalysed by porphobilinogen synthase: DDW44_17185.
5. Porphobilinogen => Hydroxymethylbilane. 4 Porphobilinogen + H2O <=> Hydroxymethylbilane + 4 Ammonia (R00084, EC 2.5.1.61). Catalysed by hydroxymethylbilane synthase: DDW44_17175.
6. Hydroxymethylbilane => Uroporphyrinogen III. Hydroxymethylbilane <=> Uroporphyrinogen III + H2O (R03165, EC 4.2.1.75). Catalysed by uroporphyrinogen-III synthase: DDW44_09795; uroporphyrinogen III methyltransferase / synthase: DDW44_17180.
7. Uroporphyrinogen III => Coproporphyrinogen III. Uroporphyrinogen III <=> Coproporphyrinogen III + 4 CO2 (R03197, EC 4.1.1.37). Catalysed by uroporphyrinogen decarboxylase: DDW44_24455.
8. Coproporphyrinogen III => Protoporphyrinogen IX. Coproporphyrinogen III + 2 S-Adenosyl-L-methionine <=> Protoporphyrinogen IX + 2 CO2 + 2 L-Methionine + 2 5'-Deoxyadenosine (R06895, EC 1.3.98.3). Catalysed by oxygen-independent coproporphyrinogen III oxidase: DDW44_27305.
9. Protoporphyrinogen IX => Protoporphyrin. Protoporphyrinogen IX + 3 Oxygen <=> Protoporphyrin + 3 Hydrogen peroxide (R03222, EC 1.3.3.4). Catalysed by protoporphyrinogen/coproporphyrinogen III oxidase: hemG (DDW44_24470).
10. Protoporphyrin => Heme. Protoporphyrin + Fe2+ <=> Heme + 2 H+ (R00310, EC 4.98.1.1). Catalysed by protoporphyrin/coproporphyrin ferrochelatase: DDW44_23580.

Heme biosynthesis, bacteria, glutamyl-tRNA => coproporphyrin III => heme (module M00926, complete in this genome)
1. L-Glutamyl-tRNA(Glu) => (S)-4-Amino-5-oxopentanoate. Reaction R04109 (DDW44_17170), as in step 2 of module M00121.
2. (S)-4-Amino-5-oxopentanoate => 5-Aminolevulinate. Reaction R02272 (hemL), as in step 3 of module M00121.
3. 5-Aminolevulinate => Porphobilinogen. Reaction R00036 (DDW44_17185), as in step 4 of module M00121.
4. Porphobilinogen => Hydroxymethylbilane. Reaction R00084 (DDW44_17175), as in step 5 of module M00121.
5. Hydroxymethylbilane => Uroporphyrinogen III. Reaction R03165 (DDW44_09795, DDW44_17180), as in step 6 of module M00121.
6. Uroporphyrinogen III => Coproporphyrinogen III. Reaction R03197 (DDW44_24455), as in step 7 of module M00121.
7. Coproporphyrinogen III => Coproporphyrin III. Coproporphyrinogen III + 3 Oxygen <=> Coproporphyrin III + 3 Hydrogen peroxide (R04178, EC 1.3.3.15). Catalysed by protoporphyrinogen/coproporphyrinogen III oxidase: hemG.
8. Coproporphyrin III => Fe-coproporphyrin III. Fe-coproporphyrin III + 2 H+ <=> Coproporphyrin III + Fe2+ (R11329, EC 4.99.1.9). Catalysed by protoporphyrin/coproporphyrin ferrochelatase: DDW44_23580.
9. Fe-coproporphyrin III => Heme. Fe-coproporphyrin III + 2 Hydrogen peroxide <=> Heme + 2 CO2 + 4 H2O (R11522, EC 1.3.98.5). Catalysed by hydrogen peroxide-dependent heme synthase: DDW44_24475.

Siroheme biosynthesis, glutamyl-tRNA => siroheme (module M00846, complete in this genome)
1. L-Glutamyl-tRNA(Glu) => (S)-4-Amino-5-oxopentanoate. Reaction R04109 (DDW44_17170), as in step 2 of module M00121.
2. (S)-4-Amino-5-oxopentanoate => 5-Aminolevulinate. Reaction R02272 (hemL), as in step 3 of module M00121.
3. 5-Aminolevulinate => Porphobilinogen. Reaction R00036 (DDW44_17185), as in step 4 of module M00121.
4. Porphobilinogen => Hydroxymethylbilane. Reaction R00084 (DDW44_17175), as in step 5 of module M00121.
5. Hydroxymethylbilane => Uroporphyrinogen III. Reaction R03165 (DDW44_09795, DDW44_17180), as in step 6 of module M00121.
6. Uroporphyrinogen III => Precorrin 2. 2 S-Adenosyl-L-methionine + Uroporphyrinogen III <=> 2 S-Adenosyl-L-homocysteine + Precorrin 2 (R03194, EC 2.1.1.107). Catalysed by uroporphyrin-III C-methyltransferase / precorrin-2 dehydrogenase / sirohydrochlorin ferrochelatase: cobA (DDW44_01840); uroporphyrinogen III methyltransferase / synthase: DDW44_17180.
7. Precorrin 2 => Sirohydrochlorin. Precorrin 2 + NAD+ <=> Sirohydrochlorin + NADH + H+ (R03947, EC 1.3.1.76). Catalysed by uroporphyrin-III C-methyltransferase / precorrin-2 dehydrogenase / sirohydrochlorin ferrochelatase: cobA.
8. Sirohydrochlorin => Siroheme. Siroheme + 2 H+ <=> Fe2+ + Sirohydrochlorin (R02864, EC 4.99.1.4). Catalysed by uroporphyrin-III C-methyltransferase / precorrin-2 dehydrogenase / sirohydrochlorin ferrochelatase: cobA.

NAD biosynthesis, aspartate => quinolinate => NAD (module M00115, complete in this genome)
1. L-Aspartate => Iminoaspartate. L-Aspartate + Oxygen <=> Iminoaspartate + Hydrogen peroxide (R00481, EC 1.4.3.16). Catalysed by L-aspartate oxidase: DDW44_16895.
2. Iminoaspartate => Quinolinate. Quinolinate + 2 H2O + Orthophosphate <=> Iminoaspartate + Glycerone phosphate (R04292, EC 2.5.1.72). Catalysed by quinolinate synthase: DDW44_04115.
3. Quinolinate => Nicotinate D-ribonucleotide. Nicotinate D-ribonucleotide + Diphosphate + CO2 <=> Quinolinate + 5-Phospho-alpha-D-ribose 1-diphosphate (R03348, EC 2.4.2.19). Catalysed by nicotinate-nucleotide pyrophosphorylase (carboxylating): DDW44_16900.
4. Nicotinate D-ribonucleotide => Deamino-NAD+. ATP + Nicotinate D-ribonucleotide <=> Diphosphate + Deamino-NAD+ (R03005, EC 2.7.7.18). Catalysed by nicotinate-nucleotide adenylyltransferase: DDW44_08200.
5. Deamino-NAD+ => NAD+. ATP + Deamino-NAD+ + Ammonia <=> AMP + Diphosphate + NAD+ (R00189, EC 6.3.1.5). Catalysed by NAD+ synthase: DDW44_17825. Alternatively: ATP + Deamino-NAD+ + L-Glutamine + H2O <=> AMP + Diphosphate + NAD+ + L-Glutamate (R00257, EC 6.3.5.1). Catalysed by NAD+ synthase (glutamine-hydrolysing): DDW44_04500.

Menaquinone biosynthesis, futalosine pathway (module M00930, complete in this genome)
1. Chorismate => 3-[(1-Carboxyvinyl)oxy]benzoate. Chorismate <=> 3-[(1-Carboxyvinyl)oxy]benzoate + H2O (R10666, EC 4.2.1.151). Catalysed by chorismate dehydratase: DDW44_17410.
2. 3-[(1-Carboxyvinyl)oxy]benzoate => 6-Amino-6-deoxyfutalosine. S-Adenosyl-L-methionine + 3-[(1-Carboxyvinyl)oxy]benzoate + H2O <=> 6-Amino-6-deoxyfutalosine + L-Methionine + HCO3- (R10667, EC 2.5.1.120). Catalysed by aminodeoxyfutalosine synthase: DDW44_17370.
3. 6-Amino-6-deoxyfutalosine => Futalosine. 6-Amino-6-deoxyfutalosine + H2O <=> Futalosine + Ammonia (R10695, EC 3.5.4.40). Catalysed by aminodeoxyfutalosine deaminase: DDW44_22370.
4. Futalosine => Dehypoxanthine futalosine. Futalosine + H2O <=> Dehypoxanthine futalosine + Hypoxanthine (R08587, EC 3.2.2.26). Catalysed by futalosine hydrolase: DDW44_13610.
5. Dehypoxanthine futalosine => Cyclic dehypoxanthine futalosine. Dehypoxanthine futalosine + S-Adenosyl-L-methionine <=> Cyclic dehypoxanthine futalosine + 5'-Deoxyadenosine + L-Methionine (R08588, EC 1.21.98.1). Catalysed by cyclic dehypoxanthinyl futalosine synthase: mqnC (DDW44_17415).
6. Cyclic dehypoxanthine futalosine => 1,4-Dihydroxy-6-naphthoate. Cyclic dehypoxanthine futalosine <=> 1,4-Dihydroxy-6-naphthoate + Glycerone (R08589, EC 4.1.99.29). Catalysed by 5,8-dihydroxy-2-naphthoate synthase: DDW44_13615.

Pyrimidine ribonucleotide biosynthesis, UMP => UDP/UTP,CDP/CTP (module M00052, complete in this genome)
1. UMP <=> UDP. ATP + UMP <=> ADP + UDP (R00158, EC 2.7.4.22). Catalysed by uridylate kinase: DDW44_22285.
2. UDP <=> UTP. ATP + UDP <=> ADP + UTP (R00156, EC 2.7.4.6). Catalysed by nucleoside-diphosphate kinase: DDW44_08360.
3. UTP => CTP. ATP + UTP + Ammonia <=> ADP + Orthophosphate + CTP (R00571, EC 6.3.4.2). Catalysed by CTP synthase: DDW44_07275. Alternatively: ATP + UTP + L-Glutamine + H2O <=> ADP + Orthophosphate + CTP + L-Glutamate (R00573, EC 6.3.4.2). Catalysed by CTP synthase: DDW44_07275.
4. CTP <=> CDP. ATP + CDP <=> ADP + CTP (R00570, EC 2.7.4.6). Catalysed by nucleoside-diphosphate kinase: DDW44_08360.

Coenzyme A biosynthesis, pantothenate => CoA (module M00120, complete in this genome)
1. Pantothenate => D-4'-Phosphopantothenate. ATP + Pantothenate <=> ADP + D-4'-Phosphopantothenate (R03018, EC 2.7.1.33). Catalysed by type I pantothenate kinase: DDW44_18200; type III pantothenate kinase: DDW44_16905.
2. D-4'-Phosphopantothenate => (R)-4'-Phosphopantothenoyl-L-cysteine. CTP + D-4'-Phosphopantothenate + L-Cysteine <=> CMP + Diphosphate + (R)-4'-Phosphopantothenoyl-L-cysteine (R04231, EC 6.3.2.5). Catalysed by phosphopantothenoylcysteine decarboxylase / phosphopantothenate---cysteine ligase: coaBC (DDW44_11370).
3. (R)-4'-Phosphopantothenoyl-L-cysteine => Pantetheine 4'-phosphate. (R)-4'-Phosphopantothenoyl-L-cysteine <=> Pantetheine 4'-phosphate + CO2 (R03269, EC 4.1.1.36). Catalysed by phosphopantothenoylcysteine decarboxylase / phosphopantothenate---cysteine ligase: coaBC.
4. Pantetheine 4'-phosphate => Dephospho-CoA. ATP + Pantetheine 4'-phosphate <=> Diphosphate + Dephospho-CoA (R03035, EC 2.7.7.3). Catalysed by pantetheine-phosphate adenylyltransferase: DDW44_22085.
5. Dephospho-CoA => CoA. ATP + Dephospho-CoA <=> ADP + CoA (R00130, EC 2.7.1.24). Catalysed by dephospho-CoA kinase: DDW44_03135.

Biotin biosynthesis, pimeloyl-ACP/CoA => biotin (module M00123, complete in this genome)
1. Pimeloyl-[acyl-carrier protein] => 8-Amino-7-oxononanoate. Pimeloyl-[acyl-carrier protein] + L-Alanine <=> 8-Amino-7-oxononanoate + Acyl-carrier protein + CO2 (R10124, EC 2.3.1.47). Catalysed by 8-amino-7-oxononanoate synthase: DDW44_10480.
2. New starting compound: Pimeloyl-CoA => 8-Amino-7-oxononanoate. Pimeloyl-CoA + L-Alanine <=> 8-Amino-7-oxononanoate + CoA + CO2 (R03210, EC 2.3.1.47). Catalysed by 8-amino-7-oxononanoate synthase: DDW44_10480.
3. 8-Amino-7-oxononanoate => 7,8-Diaminononanoate. S-Adenosyl-L-methionine + 8-Amino-7-oxononanoate <=> S-Adenosyl-4-methylthio-2-oxobutanoate + 7,8-Diaminononanoate (R03231, EC 2.6.1.62). Catalysed by adenosylmethionine---8-amino-7-oxononanoate aminotransferase: DDW44_10490.
4. 7,8-Diaminononanoate => Dethiobiotin. ATP + 7,8-Diaminononanoate + CO2 <=> ADP + Orthophosphate + Dethiobiotin (R03182, EC 6.3.3.3). Catalysed by dethiobiotin synthetase: DDW44_10495.
5. Dethiobiotin => Biotin. Dethiobiotin + Sulfur donor + 2 S-Adenosyl-L-methionine + 2 e- + 2 H+ <=> Biotin + 2 L-Methionine + 2 5'-Deoxyadenosine (R01078, EC 2.8.1.6). Catalysed by biotin synthase: DDW44_10485.

Adenine ribonucleotide biosynthesis, IMP => ADP,ATP (module M00049, complete in this genome)
1. IMP => N6-(1,2-Dicarboxyethyl)-AMP. GTP + IMP + L-Aspartate <=> GDP + Orthophosphate + N6-(1,2-Dicarboxyethyl)-AMP (R01135, EC 6.3.4.4). Catalysed by adenylosuccinate synthase: DDW44_05525.
2. N6-(1,2-Dicarboxyethyl)-AMP => AMP. N6-(1,2-Dicarboxyethyl)-AMP <=> Fumarate + AMP (R01083, EC 4.3.2.2). Catalysed by adenylosuccinate lyase: DDW44_10535.
3. AMP => ADP. ATP + AMP <=> 2 ADP (R00127, EC 2.7.4.3). Catalysed by adenylate kinase: DDW44_18105.
4. ADP => ATP. ATP + NDP <=> ADP + Nucleoside triphosphate (R00331, EC 2.7.4.6). Catalysed by nucleoside-diphosphate kinase: DDW44_08360.

Lipoic acid biosynthesis, plants and bacteria, octanoyl-ACP => dihydrolipoyl-E2/H (module M00881, complete in this genome)
1. Octanoyl-[acp] => [Lipoyl-carrier protein E2]-N6-octanoyl-L-lysine. Octanoyl-[acp] + Lipoyl-carrier protein E2 <=> [Lipoyl-carrier protein E2]-N6-octanoyl-L-lysine + Acyl-carrier protein (R12427, EC 2.3.1.181). Catalysed by lipoyl(octanoyl) transferase: DDW44_04270.
2. [Lipoyl-carrier protein E2]-N6-octanoyl-L-lysine => Enzyme N6-(dihydrolipoyl)lysine. [Lipoyl-carrier protein E2]-N6-octanoyl-L-lysine + [Fe-S] cluster scaffold protein carrying a [4Fe-4S]2+ cluster + 2 S-Adenosyl-L-methionine + 2 Reduced [2Fe-2S] ferredoxin + 8 H+ <=> Enzyme N6-(dihydrolipoyl)lysine + [Fe-S] cluster scaffold protein + 2 Hydrogen sulfide + 4 Fe2+ + 2 L-Methionine + 2 5'-Deoxyadenosine + 2 Oxidized [2Fe-2S] ferredoxin (R12423, EC 2.8.1.8). Catalysed by lipoyl synthase: lipA (DDW44_04275).
3. From the substrate of step 1: Octanoyl-[acp] => [Glycine cleavage system H]-N6-octanoyl-L-lysine. Octanoyl-[acp] + Glycine cleavage system H <=> [Glycine cleavage system H]-N6-octanoyl-L-lysine + Acyl-carrier protein (R12428, EC 2.3.1.181). Catalysed by lipoyl(octanoyl) transferase: DDW44_04270.
4. [Glycine cleavage system H]-N6-octanoyl-L-lysine => Dihydrolipoylprotein. [Glycine cleavage system H]-N6-octanoyl-L-lysine + [Fe-S] cluster scaffold protein carrying a [4Fe-4S]2+ cluster + 2 S-Adenosyl-L-methionine + 2 Reduced [2Fe-2S] ferredoxin + 8 H+ <=> Dihydrolipoylprotein + [Fe-S] cluster scaffold protein + 2 Hydrogen sulfide + 4 Fe2+ + 2 L-Methionine + 2 5'-Deoxyadenosine + 2 Oxidized [2Fe-2S] ferredoxin (R12424, EC 2.8.1.8). Catalysed by lipoyl synthase: lipA.

Cobalamin biosynthesis, aerobic, uroporphyrinogen III => precorrin 2 => cobyrinate a,c-diamide (module M00925, partly present)
1. Uroporphyrinogen III => Precorrin 2. Reaction R03194 (cobA, DDW44_17180), as in step 6 of module M00846.
2. Precorrin 2 => Precorrin 3A. S-Adenosyl-L-methionine + Precorrin 2 <=> S-Adenosyl-L-homocysteine + Precorrin 3A + H+ (R03948, EC 2.1.1.130). Catalysed by precorrin-2 C20-methyltransferase / precorrin-3B C17-methyltransferase: DDW44_05000.
3. Precorrin 3A => Precorrin 3B. Precorrin 3A + Oxygen + NADH + H+ <=> Precorrin 3B + NAD+ + H2O (R05217, EC 1.14.13.83). Catalysed by precorrin-3B synthase: DDW44_05010.
4. Precorrin 3B => Precorrin 4. S-Adenosyl-L-methionine + Precorrin 3B <=> S-Adenosyl-L-homocysteine + Precorrin 4 (R05180, EC 2.1.1.131). Catalysed by precorrin-2 C20-methyltransferase / precorrin-3B C17-methyltransferase: DDW44_05000.
5. Precorrin 4 => Precorrin 5. S-Adenosyl-L-methionine + Precorrin 4 <=> S-Adenosyl-L-homocysteine + Precorrin 5 (R05181, EC 2.1.1.133). Catalysed by precorrin-4/cobalt-precorrin-4 C11-methyltransferase: cobM (DDW44_04990).
6. Precorrin 5 => Precorrin 6X. Reaction R05219. No gene is listed for this step.
7. Precorrin 6X => Precorrin 6Y. Precorrin 6Y + NADP+ <=> Precorrin 6X + NADPH + H+ (R05150, EC 1.3.1.54). Catalysed by precorrin-6A/cobalt-precorrin-6A reductase: DDW44_04995.
8. Precorrin 6Y => Precorrin 8X. 2 S-Adenosyl-L-methionine + Precorrin 6Y <=> 2 S-Adenosyl-L-homocysteine + Precorrin 8X + CO2 (R05149, EC 2.1.1.132). Catalysed by precorrin-6B C5,15-methyltransferase / cobalt-precorrin-6B C5,C15-methyltransferase: cbiE (DDW44_01850), DDW44_04985.
9. Precorrin 8X <=> Hydrogenobyrinate (R05177, EC 5.4.99.61). Catalysed by precorrin-8X/cobalt-precorrin-8 methylmutase: DDW44_05005.
10. Hydrogenobyrinate => Hydrogenobyrinate a,c diamide. Hydrogenobyrinate + 2 L-Glutamine + 2 ATP + 2 H2O <=> Hydrogenobyrinate a,c diamide + 2 Orthophosphate + 2 L-Glutamate + 2 ADP (R05224, EC 6.3.5.9). Catalysed by cobyrinic acid a,c-diamide synthase: DDW44_02675.
11. Hydrogenobyrinate a,c diamide => Cob(II)yrinate a,c diamide. Hydrogenobyrinate a,c diamide + Cobalt ion + ATP + H2O <=> Cob(II)yrinate a,c diamide + Orthophosphate + ADP + H+ (R05227, EC 6.6.1.2). Catalysed by cobaltochelatase CobN: DDW44_05015.

Riboflavin biosynthesis, plants and bacteria, GTP => riboflavin/FMN/FAD (module M00125, partly present)
1. GTP => 2,5-Diamino-6-(5-phospho-D-ribosylamino)pyrimidin-4(3H)-one. GTP + 4 H2O <=> Formate + 2,5-Diamino-6-(5-phospho-D-ribosylamino)pyrimidin-4(3H)-one + 2 Orthophosphate (R00425, EC 3.5.4.25). Catalysed by GTP cyclohydrolase II: ribA (DDW44_05185); 3,4-dihydroxy 2-butanone 4-phosphate synthase / GTP cyclohydrolase II: DDW44_11230.
2. 2,5-Diamino-6-(5-phospho-D-ribosylamino)pyrimidin-4(3H)-one => 5-Amino-6-(5'-phosphoribosylamino)uracil. 2,5-Diamino-6-(5-phospho-D-ribosylamino)pyrimidin-4(3H)-one + H2O <=> 5-Amino-6-(5'-phosphoribosylamino)uracil + Ammonia (R03459, EC 3.5.4.26). Catalysed by diaminohydroxyphosphoribosylaminopyrimidine deaminase / 5-amino-6-(5-phosphoribosylamino)uracil reductase: DDW44_05195, ribD (DDW44_11245).
3. 5-Amino-6-(5'-phosphoribosylamino)uracil => 5-Amino-6-(5'-phospho-D-ribitylamino)uracil. 5-Amino-6-(5'-phospho-D-ribitylamino)uracil + NADP+ <=> 5-Amino-6-(5'-phosphoribosylamino)uracil + NADPH + H+ (R03458, EC 1.1.1.193). Catalysed by diaminohydroxyphosphoribosylaminopyrimidine deaminase / 5-amino-6-(5-phosphoribosylamino)uracil reductase: DDW44_05195, ribD.
4. 5-Amino-6-(5'-phospho-D-ribitylamino)uracil => 5-Amino-6-(1-D-ribitylamino)uracil. Reaction R07280. No gene is listed for this step.
5. New starting compound: D-Ribulose 5-phosphate => L-3,4-Dihydroxybutan-2-one 4-phosphate. D-Ribulose 5-phosphate <=> L-3,4-Dihydroxybutan-2-one 4-phosphate + Formate (R07281, EC 4.1.99.12). Catalysed by 3,4-dihydroxy 2-butanone 4-phosphate synthase / GTP cyclohydrolase II: DDW44_11230.
6. 5-Amino-6-(1-D-ribitylamino)uracil + L-3,4-Dihydroxybutan-2-one 4-phosphate => 6,7-Dimethyl-8-(D-ribityl)lumazine. 5-Amino-6-(1-D-ribitylamino)uracil + L-3,4-Dihydroxybutan-2-one 4-phosphate <=> 6,7-Dimethyl-8-(D-ribityl)lumazine + 2 H2O + Orthophosphate (R04457, EC 2.5.1.78). Catalysed by 6,7-dimethyl-8-ribityllumazine synthase: DDW44_11225.
7. 6,7-Dimethyl-8-(D-ribityl)lumazine => Riboflavin. 2 6,7-Dimethyl-8-(D-ribityl)lumazine <=> Riboflavin + 5-Amino-6-(1-D-ribitylamino)uracil (R00066, EC 2.5.1.9). Catalysed by riboflavin synthase: DDW44_11240.
8. Riboflavin => FMN. ATP + Riboflavin <=> ADP + FMN (R00549, EC 2.7.1.26). Catalysed by riboflavin kinase / FMN adenylyltransferase: DDW44_22795.
9. FMN => FAD. ATP + FMN <=> Diphosphate + FAD (R00161, EC 2.7.7.2). Catalysed by riboflavin kinase / FMN adenylyltransferase: DDW44_22795.

Cobalamin biosynthesis, cobyrinate a,c-diamide => cobalamin (module M00122, partly present)
1. Cob(II)yrinate a,c diamide => Adenosyl cobyrinate a,c diamide. 2 ATP + 2 Cob(II)yrinate a,c diamide + [Reduced NADPH---hemoprotein reductase] <=> 2 Triphosphate + 2 Adenosyl cobyrinate a,c diamide + [Oxidized NADPH---hemoprotein reductase] (R12184, EC 2.5.1.17). Catalysed by cob(I)alamin adenosyltransferase: DDW44_21100; cob(I)alamin adenosyltransferase: cobO (DDW44_02670).
2. Adenosyl cobyrinate a,c diamide => Adenosyl cobyrinate hexaamide. Adenosyl cobyrinate a,c diamide + 4 L-Glutamine + 4 ATP + 4 H2O <=> Adenosyl cobyrinate hexaamide + 4 L-Glutamate + 4 Orthophosphate + 4 ADP (R05225, EC 6.3.5.10). Catalysed by adenosylcobyric acid synthase: DDW44_02660.
3. Adenosyl cobyrinate hexaamide => Adenosyl cobinamide. Reaction R07302. No gene is listed for this step.
4. Adenosyl cobinamide => Adenosyl cobinamide phosphate. Adenosyl cobinamide + ATP <=> Adenosyl cobinamide phosphate + ADP (R05221, EC 2.7.1.156). Catalysed by adenosylcobinamide kinase / adenosylcobinamide-phosphate guanylyltransferase: DDW44_04165. Alternatively: Adenosyl cobinamide + GTP <=> Adenosyl cobinamide phosphate + GDP (R06558, EC 2.7.1.156). Catalysed by adenosylcobinamide kinase / adenosylcobinamide-phosphate guanylyltransferase: DDW44_04165.
5. Adenosyl cobinamide phosphate => Adenosine-GDP-cobinamide. Adenosyl cobinamide phosphate + GTP <=> Adenosine-GDP-cobinamide + Diphosphate (R05222, EC 2.7.7.62). Catalysed by adenosylcobinamide kinase / adenosylcobinamide-phosphate guanylyltransferase: DDW44_04165.
6. New starting compound: Dimethylbenzimidazole => N1-(5-Phospho-alpha-D-ribosyl)-5,6-dimethylbenzimidazole. Nicotinate D-ribonucleotide + Dimethylbenzimidazole <=> Nicotinate + N1-(5-Phospho-alpha-D-ribosyl)-5,6-dimethylbenzimidazole + H+ (R04148, EC 2.4.2.21). Catalysed by nicotinate-nucleotide--dimethylbenzimidazole phosphoribosyltransferase: DDW44_01845, cobT (DDW44_04170).
7. N1-(5-Phospho-alpha-D-ribosyl)-5,6-dimethylbenzimidazole => alpha-Ribazole. N1-(5-Phospho-alpha-D-ribosyl)-5,6-dimethylbenzimidazole + H2O <=> alpha-Ribazole + Orthophosphate (R04594, EC 3.1.3.73). Catalysed by ribonuclease H / adenosylcobalamin/alpha-ribazole phosphatase: DDW44_04700.
8. Adenosine-GDP-cobinamide + alpha-Ribazole => Cobamide coenzyme. Cobamide coenzyme + GMP <=> Adenosine-GDP-cobinamide + alpha-Ribazole (R05223, EC 2.7.8.26). Catalysed by adenosylcobinamide-GDP ribazoletransferase: DDW44_04185.

De novo pyrimidine biosynthesis, glutamine (+ PRPP) => UMP (module M00051, partly present)
1. L-Glutamine => Carbamoyl phosphate. 2 ATP + L-Glutamine + HCO3- + H2O <=> 2 ADP + Orthophosphate + L-Glutamate + Carbamoyl phosphate (R00575, EC 6.3.5.5). Catalysed by carbamoyl-phosphate synthase large subunit: carB (DDW44_11400); carbamoyl-phosphate synthase small subunit: DDW44_11405.
2. Carbamoyl phosphate => N-Carbamoyl-L-aspartate. Carbamoyl phosphate + L-Aspartate <=> Orthophosphate + N-Carbamoyl-L-aspartate (R01397, EC 2.1.3.2). Catalysed by aspartate carbamoyltransferase catalytic subunit: DDW44_11420.
3. N-Carbamoyl-L-aspartate => (S)-Dihydroorotate. (S)-Dihydroorotate + H2O <=> N-Carbamoyl-L-aspartate (R01993, EC 3.5.2.3). Catalysed by dihydroorotase: DDW44_11415, DDW44_31120.
4. (S)-Dihydroorotate => Orotate. (S)-Dihydroorotate + Quinone <=> Orotate + Hydroquinone (R01868, EC 1.3.5.2). Catalysed by dihydroorotate dehydrogenase: DDW44_11395.
